One subsystem of GCF_001423055 (apachecolab/GEM-Generation-Pipeline), a genome-scale metabolic model of an organism or community that the file does not name: 7 reactions and 3 genes.
The model file names no subsystems; reactions are grouped by the subsystem or pathway that their identifiers have in BiGG, VMH, KEGG or MetaCyc, so a group may be only a fragment of its pathway.

1. HMEDS
   2-C-methyl-D-erythritol 2,4-cyclodiphosphate + 2 Reduced ferredoxin → 2 Oxidized ferredoxin + H2O + Hmbpp c  (cytosol)
   Genes: WP_082481773.1

2. HMEDR
   2 H+ + Hmbpp c + NADH → H2O + Isopentenyl diphosphate + NAD+  (cytosol)
   Genes: WP_055788346.1

3. DCPDPS
   Farnesyl diphosphate + 7 Isopentenyl diphosphate → (E,E,E,E,E,E,E,Z,Z) Decaprenyl diphosphate + 7 Diphosphate  (cytosol)
   MetaNetX MNXR97190

4. UDPDPS2
   (E,E,E,E,E,E,E,Z,Z) Decaprenyl diphosphate + Isopentenyl diphosphate + H+ → Diphosphate + Undecaprenyl diphosphate  (cytosol)
   Genes: WP_055792863.1
   MetaNetX MNXR105053

5. Decaprenyl synthase, EC 2.5.1.91
   Farnesyl diphosphate + 7 Isopentenyl diphosphate → All trans Decaprenyl diphosphate + 7 Diphosphate  (cytosol)
   Rhea 27802, 27803; KEGG R09249; MetaNetX MNXR97778

6. Undecaprenyl-diphosphate synthase
   All trans Decaprenyl diphosphate + Isopentenyl diphosphate + H+ → Diphosphate + Undecaprenyl diphosphate  (cytosol)
   Genes: WP_055792863.1
   MetaNetX MNXR105052

7. IPDPUDCT
   Geranylgeranyl diphosphate + 7 Isopentenyl diphosphate + H+ → 7 Diphosphate + Undecaprenyl diphosphate  (cytosol)
   Genes: WP_055792863.1

Genes: WP_055788346.1, WP_082481773.1, WP_055792863.1

Subsystem: Polyprenyl Metabolism